Exchange and demand reactions in an organism or community that the file does not name
Subsystem of FP (mendessoares/MMinte), a genome-scale metabolic model of an organism or community that the file does not name. It holds 154 reactions.

Boundary reactions, cytosol, leaves the system: Aminoacetaldehyde; 4-hydroxy-5-methyl-3(2H)-furanone; Selenophosphate.

Boundary reactions, [, both ways: Hydroxypyruvate.

Boundary reactions, extracellular space, leaves the system: (S)-3-Methyl-2-oxopentanoate; 4-Aminobenzoate; 5-Oxoproline; L-Cysteate; Lcystin; Acetate; acasp; N-Acetyl-D-galactosamine; N-Acetyl-D-glucosamine; N-Acetyl-L-glutamate; N-Acetylneuraminate; Adenine; ala-D; D-Alanyl-D-alanine; alaasp; alagln; alaglu; L-alanylglycine; L alaninylhistidine; L alaninylleucine; arab-L; Arsenite; Arsenate; Butyrate (n-C4:0); Butanesulfonate; Cob II alamin C62H88CoN13O14P; Cadmium; Cellobiose; Cys Gly C5H10N2O3S; Citrate; CO2; cps_fp; (S)-Dihydroorotate; Ethanesulfonate; Fumarate; D-Glucosamine; glyasn; glyasp; (R)-Glycerate; Glycerol 3-phosphate; L glycinylglutamine; L glycinylglutamate; Glycylglycine C4H8N2O3; Glycylleucine; L Glycinylmethionine; Glycylphenylalanine; Glycylproline; Oxidized glutathione; Reduced glutathione; Guanine; H2O; H+; Mercury charged 2 Hg; Hypoxanthine; Inosine; Isethionic acid; kesto; kestopt; lac-D; Leucylglycine; Leucylleucine; mal-L; Methanol; met-D; metala; metsox-R-L; metsox-S-L; Methanesulfonate; Nicotinamide; Ammonium; Ornithine; Pb; plac; L-Prolinylglycine; Putrescine; Reduced riboflavin; Selenide; Succinate; Sulfoacetate; Thymidine C10H14N2O5; Uracil; Urate C5H4N4O3; Urea CH4N2O; Xanthine; xyl-D.

Boundary reactions, [, leaves the system: acgalglcur; L alaninylthreonine; Formate; D-Galacturonate; D-Glucuronate; glytyr; kestottr; Taurine C2H7NO3S.

Boundary reactions, extracellular space, both ways: Adenosylcobalamin; ala-L; arg-L; asn-L; asp-L; Biotin; Calcium; Cob(I)alamin; Chloride; Co2+; Copper; cys-L; Fe2+; Iron (Fe3+); Fe(III)dicitrate; Folate; D-Fructose; D-Galactose; glc-D; gln-L; glu-L; Glycine; Hydrogen sulfide; his-L; ile-L; inulin; Potassium; Lactose C12H22O11; leu-L; lys-L; Maltose C12H22O11; D-Mannose; met-L; Magnesium; Molybdate; Sodium; Nicotinate; O2; Orotate C5H3N2O4; pect; phe-L; Phosphate; (R)-Pantothenate; pro-L; Pyridoxamine; Pyridoxal; Pyridoxine; Riboflavin C17H20N4O6; ser-L; Sulfate; Spermidine; Starch, structure 1 (1,6-{7[1,4-Glc], 4[1,4-Glc]}); Thiamin; thr-L; trp-L; tyr-L; val-L.